Lysine biosynthesis in Maricaulis maris MCS10
Subsystem of KBase model GCF_000014745.1, a genome-scale metabolic model of Maricaulis maris MCS10. It holds 8 reactions and 5 genes.
The model file names no subsystems; reactions are grouped by the subsystem or pathway that their identifiers have in BiGG, VMH, KEGG or MetaCyc, so a group may be only a fragment of its pathway.

1. rxn03012, EC 3.5.99.-
   L-2-Amino-6-oxopimelate => H2O + H+ + tetrahydrodipicolinate  (cytosol)
   KEGG R04336

2. Succinyl-CoA:2,3,4,5-tetrahydropyridine-2,6-dicarboxylate N-succinyltransferase, EC 2.3.1.117
   CoA + N-Succinyl-L-2-amino-6-oxopimelate => H2O + Succinyl-CoA + tetrahydrodipicolinate  (cytosol)
   Genes: MMAR10_RS02330
   KEGG R04365

3. N-Succinyl-LL-2,6-diaminoheptanedioate amidohydrolase, EC 3.5.1.18
   H2O + N-Succinyl-L-2,6-diaminopimelate <=> Succinate + LL-2,6-Diaminopimelate  (cytosol)
   Genes: MMAR10_RS02305
   KEGG R02734

4. LL-2,6-Diaminoheptanedioate 2-epimerase, EC 5.1.1.7
   LL-2,6-Diaminopimelate <=> meso-2,6-Diaminopimelate  (cytosol)
   Genes: MMAR10_RS00095
   KEGG R02735

5. UDP-N-acetylmuramoyl-L-alanyl-D-glutamate:(L)-meso-2,6-diaminoheptanedioate gamma-ligase (ADP-forming), EC 6.3.2.13
   ATP + meso-2,6-Diaminopimelate + UDP-N-acetylmuramoyl-L-alanyl-D-glutamate => ADP + Phosphate + H+ + UDP-N-acetylmuramoyl-L-alanyl-D-gamma-glutamyl-meso-2-6-diaminopimelate  (cytosol)
   Genes: MMAR10_RS10800
   KEGG R02788

6. UDP-N-acetylmuramoyl-L-alanyl-D-glutamyl-meso-2,6-diaminoheptanedioate:D-alanyl-D-alanine ligase(ADP-forming), EC 6.3.2.10, 6.3.2.15
   ATP + Ala-Ala + UDP-N-acetylmuramoyl-L-alanyl-D-gamma-glutamyl-meso-2-6-diaminopimelate => ADP + Phosphate + H+ + UDP-N-acetylmuramoyl-L-alanyl-D-glutamyl-6-carboxy-L-lysyl-D-alanyl- D-alanine  (cytosol)
   KEGG R04617

7. meso-2,6-diaminoheptanedioate carboxy-lyase (L-lysine-forming), EC 4.1.1.20
   H+ + meso-2,6-Diaminopimelate => CO2 + L-Lysine  (cytosol)
   Genes: MMAR10_RS02095
   KEGG R00451

8. 2,3,4,5-Tetrahydrodipicolinate:NADP+ oxidoreductase, EC 1.3.1.26
   NADPH + H+ + Dihydrodipicolinate => NADP + tetrahydrodipicolinate  (cytosol)
   KEGG R04199

Genes: MMAR10_RS00095, MMAR10_RS10800, MMAR10_RS02095, MMAR10_RS02330, MMAR10_RS02305